One subsystem of PlantCoreMetabolism v1.3.0 (ljs1002/Cannell-et-al-Marchantia-carbon-conversion-efficiency), a genome-scale metabolic model of an organism or community that the file does not name: 4 reactions.

reaction | equation | compartment | EC | gene rule | PMID
RXN-7978:NIL | CPD1F-130 + 2 H+ + 2 Reduced_ferredoxins + OXYGEN-MOLECULE -> CPD1F-131 + H2O + 2 Oxidized_ferredoxins | plastid | 1.14.13.90 | - | -
RXN-7979:NIL | OXYGEN-MOLECULE + 2 H+ + 2 Reduced_ferredoxins + CPD1F-131 -> 2 Oxidized_ferredoxins + H2O + CPD1F-133 | plastid | 1.14.13.90 | - | -
RXN-7984:NIL | L-Ascorbate + CPD1F-133 -> H2O + CPD1F-131 + L-DEHYDRO-ASCORBATE | plastid | 1.10.99.3 | - | -
RXN-7985:NIL | L-Ascorbate + CPD1F-131 -> H2O + CPD1F-130 + L-DEHYDRO-ASCORBATE | plastid | 1.10.99.3 | - | -

Subsystem: xanthophyll cycle